A KEGG organism pathway
Organism: Burkholderia pseudomallei TSV202 (Prokaryotes > Bacteria > Betaproteobacteria > Burkholderia)
Derived from the reference map by orthology, which does not show that the pathway is active here.

Reaction sequence 1 (genes listed for only part of it)
1. GTP => 2,5-Diamino-6-(5-phospho-D-ribosylamino)pyrimidin-4(3H)-one. GTP + 4 H2O <=> Formate + 2,5-Diamino-6-(5-phospho-D-ribosylamino)pyrimidin-4(3H)-one + 2 Orthophosphate (R00425, EC 3.5.4.25). Catalysed by GTP cyclohydrolase II: ribA (X994_6241), X994_6035; 3,4-dihydroxy 2-butanone 4-phosphate synthase / GTP cyclohydrolase II: ribB (X994_3534).
2. 2,5-Diamino-6-(5-phospho-D-ribosylamino)pyrimidin-4(3H)-one => 5-Amino-6-(5'-phosphoribosylamino)uracil. 2,5-Diamino-6-(5-phospho-D-ribosylamino)pyrimidin-4(3H)-one + H2O <=> 5-Amino-6-(5'-phosphoribosylamino)uracil + Ammonia (R03459, EC 3.5.4.26). Catalysed by diaminohydroxyphosphoribosylaminopyrimidine deaminase / 5-amino-6-(5-phosphoribosylamino)uracil reductase: ribD (X994_3536), ribD (X994_6031).
3. 5-Amino-6-(5'-phosphoribosylamino)uracil => 5-Amino-6-(5'-phospho-D-ribitylamino)uracil. 5-Amino-6-(5'-phospho-D-ribitylamino)uracil + NADP+ <=> 5-Amino-6-(5'-phosphoribosylamino)uracil + NADPH + H+ (R03458, EC 1.1.1.193). Catalysed by diaminohydroxyphosphoribosylaminopyrimidine deaminase / 5-amino-6-(5-phosphoribosylamino)uracil reductase: ribD.
4. 5-Amino-6-(5'-phospho-D-ribitylamino)uracil => 5-Amino-6-(1-D-ribitylamino)uracil. Reaction R07280. No gene is listed for this step.
5. New starting compound: D-Ribulose 5-phosphate => L-3,4-Dihydroxybutan-2-one 4-phosphate. D-Ribulose 5-phosphate <=> L-3,4-Dihydroxybutan-2-one 4-phosphate + Formate (R07281, EC 4.1.99.12). Catalysed by 3,4-dihydroxy 2-butanone 4-phosphate synthase: ribB (X994_2037); 3,4-dihydroxy 2-butanone 4-phosphate synthase / GTP cyclohydrolase II: ribB.
6. 5-Amino-6-(1-D-ribitylamino)uracil + L-3,4-Dihydroxybutan-2-one 4-phosphate => 6,7-Dimethyl-8-(D-ribityl)lumazine. 5-Amino-6-(1-D-ribitylamino)uracil + L-3,4-Dihydroxybutan-2-one 4-phosphate <=> 6,7-Dimethyl-8-(D-ribityl)lumazine + 2 H2O + Orthophosphate (R04457, EC 2.5.1.78). Catalysed by 6,7-dimethyl-8-ribityllumazine synthase: ribH (X994_3533).
7. 6,7-Dimethyl-8-(D-ribityl)lumazine => Riboflavin. 2 6,7-Dimethyl-8-(D-ribityl)lumazine <=> Riboflavin + 5-Amino-6-(1-D-ribitylamino)uracil (R00066, EC 2.5.1.9). Catalysed by riboflavin synthase: ribE (X994_3535).
8. Riboflavin => FMN. ATP + Riboflavin <=> ADP + FMN (R00549, EC 2.7.1.26). Catalysed by riboflavin kinase / FMN adenylyltransferase: ribF (X994_1825).
9. FMN => FAD. ATP + FMN <=> Diphosphate + FAD (R00161, EC 2.7.7.2). Catalysed by riboflavin kinase / FMN adenylyltransferase: ribF.

Further reactions
* FMN => Reduced FMN. Reduced FMN + NAD+ <=> FMN + NADH + H+ (R05705, EC 1.5.1.36). Catalysed by flavin-dependent trigonelline monooxygenase, reductase component: X994_780.
* Reduced FMN => Dimethylbenzimidazole. Reduced FMN + Oxygen <=> Dimethylbenzimidazole + D-Erythrose 4-phosphate + H2O (R09083, EC 1.13.11.79). Catalysed by 5,6-dimethylbenzimidazole synthase: bluB (X994_3423).
* Dimethylallyl phosphate + Reduced FMN => Prenylated FMNH2. Dimethylallyl phosphate + Reduced FMN <=> Prenylated FMNH2 + Orthophosphate (R11225, EC 2.5.1.129). Catalysed by flavin prenyltransferase: X994_3064.
* FMN => Reduced FMN. Reduced FMN + NADP+ <=> FMN + NADPH + H+ (R05706, EC 1.5.1.38). Catalysed by FMN reductase: X994_5690.
* FAD => FADH2. FADH2 + NAD+ <=> FAD + NADH + H+ (R09748, EC 1.5.1.36). Catalysed by flavin-dependent trigonelline monooxygenase, reductase component: X994_780.
* Dimethylallyl diphosphate => Dimethylallyl phosphate. Dimethylallyl diphosphate + H2O <=> Dimethylallyl phosphate + Orthophosphate (R12896, EC 3.6.1.-). Catalysed by ADP-ribose diphosphatase: X994_1508.
* Prenol => Dimethylallyl phosphate. Prenol + ATP <=> Dimethylallyl phosphate + ADP (R12897, EC 2.7.1.-). Catalysed by hydroxyethylthiazole kinase: X994_6021.

Name of this pathway: Riboflavin metabolism - Burkholderia pseudomallei TSV202
KEGG pathway but00740
Class: Metabolism > Metabolism of cofactors and vitamins
